Path2Models BMID000000141499: Arginine and proline metabolism
Organism: Mannheimia succiniciproducens (strain MBEL55E)
31 reactions and 38 genes.
The model assigns no subsystems; reactions are grouped by the KEGG pathway of their KEGG reaction, so a group may be only a fragment of its pathway. Arrows are two-way because the pipeline did not curate directions.

1. 2-(Nomega-L-arginino)succinate arginine-lyase (fumarate-forming) (MNXR782_i), EC 4.3.2.1
   L-argininium(1+) + fumarate(2-) ⇌ (N(omega)-L-arginino)succinate(1-)  (intracellular)
   Genes: MS0237 or MetaCyc_GHGM_241_MONOMER
   KEGG R01086

2. L-Citrulline:L-aspartate ligase (AMP-forming) (MNXR783_i), EC 6.3.4.5
   H(+) + diphosphate(3-) + AMP + (N(omega)-L-arginino)succinate(1-) ⇌ L-citrulline zwitterion + ATP + L-aspartate(1-)  (intracellular)
   Genes: MS1479 or MetaCyc_GHGM_1522_MONOMER
   KEGG R01954

3. Carbamoyl-phosphate:L-ornithine carbamoyltransferase (MNXR3940_i), EC 2.1.3.3
   H(+) + L-citrulline zwitterion + phosphate ⇌ L-ornithinium(1+) + carbamoyl phosphate(2-)  (intracellular)
   Genes: MS1073 or MetaCyc_GHGM_1109_MONOMER
   KEGG R01398

4. N2-Acetyl-L-ornithine amidohydrolase (MNXR437_i), EC 3.5.1.14, 3.5.1.16
   H2O + N(2)-acetyl-L-ornithine zwitterion ⇌ L-ornithinium(1+) + acetate  (intracellular)
   Genes: MS0233 or MetaCyc_GHGM_237_MONOMER
   KEGG R00669

5. N2-Acetyl-L-ornithine:L-glutamate N-acetyltransferase (MNXR33559_i), EC 2.3.1.35
   L-ornithinium(1+) + N-acetyl-L-glutamate(2-) ⇌ N(2)-acetyl-L-ornithine zwitterion + L-glutamate  (intracellular)
   Genes: MS0233
   KEGG R02282

6. N2-Acetyl-L-ornithine:2-oxoglutarate aminotransferase (MNXR30610_i), EC 2.6.1.11
   2-oxoglutarate + N(2)-acetyl-L-ornithine zwitterion ⇌ 2-acetamido-5-oxopentanoate + L-glutamate  (intracellular)
   Genes: MS0782 or MetaCyc_GHGM_809_MONOMER
   KEGG R02283

7. N-acetyl-L-glutamate-5-semialdehyde:NADP+ 5-oxidoreductase (phosphrylating) (MNXR571_i), EC 1.2.1.38
   H(+) + N-acetyl-L-gamma-glutamyl phosphate(3-) + NADPH ⇌ 2-acetamido-5-oxopentanoate + NADP(+) + phosphate  (intracellular)
   Genes: MS0235 or MetaCyc_GHGM_239_MONOMER
   KEGG R03443

8. L-Glutamate:NADP+ oxidoreductase (deaminating) (MNXR33333_i), EC 1.4.1.13, 1.4.1.2, 1.4.1.3, 1.4.1.4
   H2O + NADP(+) + L-glutamate ⇌ H(+) + NH4(+) + 2-oxoglutarate + NADPH  (intracellular)
   Genes: MS0196 or MS1031 or MetaCyc_GHGM_758_MONOMER or MetaCyc_GHGM_200_MONOMER
   KEGG R00248

9. L-erythro-4-hydroxyglutamate:2-oxoglutarate aminotransferase (MNXR59766_i), EC 2.6.1.1, 2.6.1.23
   2-oxoglutarate + 4-hydroxy-L-glutamate(1-) ⇌ L-glutamate + D-4-hydroxy-2-oxoglutarate  (intracellular)
   Genes: MS1031
   KEGG R05052

10. D-4-Hydroxy-2-oxoglutarate glyoxylate-lyase (MNXR56317_i), EC 4.1.1.3, 4.1.2.14, 4.1.3.16
   pyruvate + glyoxylate ⇌ D-4-hydroxy-2-oxoglutarate  (intracellular)
   Genes: MS0038 or MS0039 or MS0040 or MS0546 or MS0566
   KEGG R00471

11. D-Aspartate:2-oxoglutarate aminotransferase (MNXR59767_i), EC 2.6.1.21
   4-hydroxy-L-glutamate(1-) + oxaloacetate ⇌ D-4-hydroxy-2-oxoglutarate + D-aspartate(1-)  (intracellular)
   Genes: MS1031
   KEGG R05053

12. L-Glutamate:ammonia ligase (ADP-forming) (MNXR32767_i), EC 6.3.1.2
   H(+) + L-glutamine zwitterion + ADP + phosphate ⇌ NH4(+) + ATP + L-glutamate  (intracellular)
   Genes: MS0262 or MetaCyc_GHGM_266_MONOMER
   KEGG R00253

13. acetyl-CoA:L-glutamate N-acetyltransferase (MNXR30582_i), EC 2.1.4.1, 2.3.1.1
   H(+) + CoA + N-acetyl-L-glutamate(2-) ⇌ acetyl-CoA(4-) + L-glutamate  (intracellular)
   Genes: MS0754 or MetaCyc_GHGM_781_MONOMER
   KEGG R00259

14. ATP:L-glutamate 5-phosphotransferase (MNXR32778_i), EC 2.7.2.11
   ATP + L-glutamate ⇌ L-gamma-glutamyl phosphate(2-) + ADP  (intracellular)
   Genes: MS1862 or MetaCyc_GHGM_1918_MONOMER
   KEGG R00239

15. L-glutamate-5-semialdehyde:NADP+ 5-oxidoreductase (phosphorylating) (MNXR2454_i), EC 1.2.1.41
   H(+) + L-gamma-glutamyl phosphate(2-) + NADPH ⇌ L-glutamic 5-semialdehyde zwitterion + NADP(+) + phosphate  (intracellular)
   Genes: MS1604 or MetaCyc_GHGM_1651_MONOMER
   KEGG R03313

16. R03314 (MNXR2453_i)
   H(+) + H2O + (S)-1-pyrroline-5-carboxylate ⇌ L-glutamic 5-semialdehyde zwitterion  (intracellular)
   KEGG R03314

17. L-Proline:NADP+ 5-oxidoreductase (MNXR55820_i), EC 1.5.1.2
   2 H(+) + (S)-1-pyrroline-5-carboxylate + NADPH ⇌ L-proline + NADP(+)  (intracellular)
   Genes: MS1799 or MetaCyc_GHGM_1853_MONOMER
   KEGG R01251

18. trans-4-Hydroxy-L-proline:NADP+ 5-oxidoreductase (MNXR3012_i), EC 1.5.1.12, 1.5.1.2
   H(+) + H(+) + NADPH + 1-pyrroline-3-hydroxy-5-carboxylate ⇌ NADP(+) + trans-4-hydroxy-L-proline zwitterion  (intracellular)
   Genes: MS1799
   KEGG R03293

19. trans-4-Hydroxy-L-proline:NAD+ 5-oxidoreductase (MNXR3011_i), EC 1.5.1.12, 1.5.1.2
   H(+) + H(+) + NADH(2-) + 1-pyrroline-3-hydroxy-5-carboxylate ⇌ NAD(+) + trans-4-hydroxy-L-proline zwitterion  (intracellular)
   Genes: MS1799
   KEGG R03291

20. trans-4-Hydroxy-L-proline:(acceptor) oxidoreductase (MNXR59472_i), EC 1.5.-.-, 1.5.1.12, 1.5.99.8
   H(+) + FADH2 + 1-pyrroline-3-hydroxy-5-carboxylate ⇌ trans-4-hydroxy-L-proline zwitterion + FAD  (intracellular)
   Genes: MS1799
   KEGG R03295

21. L-Proline:NAD+ 5-oxidoreductase (MNXR4062_i), EC 1.5.1.2, 1.5.99.8
   H(+) + H(+) + NADH(2-) + (S)-1-pyrroline-5-carboxylate ⇌ L-proline + NAD(+)  (intracellular)
   Genes: MS1799
   KEGG R01248

22. 4-aminobutanal:NAD+ 1-oxidoreductase (MNXR337_i), EC 1.2.1.-, 1.2.1.19, 1.2.1.3
   H2O + 4-ammoniobutanal + NAD(+) ⇌ 2 H(+) + NADH(2-) + 4-aminobutanoate  (intracellular)
   Genes: MS2132
   KEGG R02549

23. 4-Aminobutyraldehyde:NAD+ oxidoreductase (MNXR14923_i), EC 1.2.1.3
   H2O + 4-ammoniobutanal + NADP(+) ⇌ 2 H(+) + 4-aminobutanoate + NADPH  (intracellular)
   Genes: MS2132
   KEGG R01986

24. N4-Acetylaminobutanal:NAD+ oxidoreductase (MNXR3689_i), EC 1.2.1.3
   2 H(+) + NADH(2-) + 4-acetamidobutanoate ⇌ 4-acetamidobutanal + H2O + NAD(+)  (intracellular)
   Genes: MS2132
   KEGG R05050

25. L-glutamate:NAD+ oxidoreductase (deaminating) (MNXR32818_i), EC 1.4.1.2, 1.4.1.3, 1.4.1.4
   H2O + NAD(+) + L-glutamate ⇌ H(+) + NADH(2-) + NH4(+) + 2-oxoglutarate  (intracellular)
   Genes: MS0196 or MS1031
   KEGG R00243

26. R07415 (MNXR2613_i), EC 1.4.3.-
   gamma-L-glutamylputrescinium(1+) + H2O + dioxygen ⇌ gamma-glutamyl-gamma-aminobutyraldehyde + NH4(+) + hydrogen peroxide  (intracellular)
   Genes: MS2290
   KEGG R07415

27. L-Glutamine amidohydrolase (MNXR32746_i), EC 1.4.1.13, 1.4.7.1, 3.5.1.2, 3.5.1.38, 4.3.3.6, 6.3.5.4, 6.3.5.5
   H2O + L-glutamine zwitterion ⇌ NH4(+) + L-glutamate  (intracellular)
   Genes: MS0262 or MetaCyc_GHGM_758_MONOMER or MetaCyc_GHGM_1534_MONOMER or MetaCyc_GHGM_2295_MONOMER or MetaCyc_GHGM_2296_MONOMER
   KEGG R00256

28. ATP:carbamate phosphotransferase (MNXR1064_i), EC 2.7.2.2
   2 H(+) + carbamoyl phosphate(2-) + ADP ⇌ CO(2) + NH4(+) + ATP  (intracellular)
   KEGG R00150

29. L-proline:(acceptor) oxidoreductase (MNXR56693_i), EC 1.5.99.8
   H(+) + AH2 + (S)-1-pyrroline-5-carboxylate ⇌ L-proline + an oxidized electron acceptor  (intracellular)
   Genes: MS1799
   KEGG R01253

30. N-acetyl-L-citrulline amidohydrolase (MNXR8886_i), EC 3.5.1.16, 3.5.1.-
   H2O + N-acetyl-L-citrullinate ⇌ L-citrulline zwitterion + acetate  (intracellular)
   Genes: MS0233 or MetaCyc_GHGM_237_MONOMER
   KEGG R09107

31. ATP:N-acetyl-L-glutamate 5-phosphotransferase (MNXR382_i), EC 2.7.2.8
   ATP + N-acetyl-L-glutamate(2-) ⇌ N-acetyl-L-gamma-glutamyl phosphate(3-) + ADP  (intracellular)
   Genes: MS0236 or MetaCyc_GHGM_240_MONOMER
   KEGG R02649

Genes: MS1479, MetaCyc_GHGM_1522_MONOMER, MS0237, MetaCyc_GHGM_241_MONOMER, MS0196, MS1031, MetaCyc_GHGM_758_MONOMER, MetaCyc_GHGM_200_MONOMER, MS0262, MetaCyc_GHGM_266_MONOMER, MS1073, MetaCyc_GHGM_1109_MONOMER, MS0754, MetaCyc_GHGM_781_MONOMER, MS0236, MetaCyc_GHGM_240_MONOMER, MS0235, MetaCyc_GHGM_239_MONOMER, MS0782, MetaCyc_GHGM_809_MONOMER, MS0233, MetaCyc_GHGM_237_MONOMER, MS1799, MetaCyc_GHGM_1853_MONOMER, MS0038, MS0039, MS0040, MS0546, MS0566, MS1862, MetaCyc_GHGM_1918_MONOMER, MS1604, MetaCyc_GHGM_1651_MONOMER, MS2290, MS2132, MetaCyc_GHGM_1534_MONOMER, MetaCyc_GHGM_2295_MONOMER, MetaCyc_GHGM_2296_MONOMER